2702.484 (emmamglass/bacterialvaginosis_interactions): Streptomycin biosynthesis
Organism: Gardnerella vaginalis
3 reactions and 3 genes.
The model file names no subsystems; reactions are grouped by the subsystem or pathway that their identifiers have in BiGG, VMH, KEGG or MetaCyc, so a group may be only a fragment of its pathway.
Identifiers like gva:HMPREF0424_1276 are KEGG genes, often of other species, which seem to stand in for this genome's matching genes.

- 6-O-phosphonato-alpha-D-glucopyranose -> Inositol 3-phosphate in the cytosol. 1D-myo-inositol-3-phosphate lyase (isomerizing) (EC 5.5.1.4), encoded by gva:HMPREF0424_1276.
- H2O + Inositol 3-phosphate -> Phosphate + L-Inositol in the cytosol. Myo-Inositol-1(Or 4)-Monophosphatase (EC 3.1.3.25), encoded by gva:HMPREF0424_0896.
- dTDPglucose -> dTDP-4-oxo-6-deoxy-D-glucose + H2O in the cytosol. Dtdp-Glucose 4,6-Dehydratase (EC 4.2.1.46), encoded by gva:HMPREF0424_1177.

Genes: gva:HMPREF0424_1276, gva:HMPREF0424_0896, gva:HMPREF0424_1177